# Cardiolipin Biosynthesis CL(20:3(11Z,14Z,17Z)/16:0/22:5(4Z,7Z,10Z,13Z,16Z)/22:5(7Z,10Z,13Z,16Z,19Z)) (SMP0312553)

Organism: Mus musculus
Category: Metabolite Pathway / Metabolic

## Summary
Cardiolipin (CL) is an important component of the inner mitochondrial membrane where it constitutes about 20% of the total lipid composition. It is essential for the optimal function of numerous enzymes that are involved in mitochondrial energy metabolism (Wikipedia). Cardiolipin biosynthesis occurs mainly in the mitochondria, but there also exists an alternative synthesis route for CDP-diacylglycerol that takes place in the endoplasmic reticulum. This second route may supplement this pathway. All membrane-localized enzymes are coloured dark green in the image. First, dihydroxyacetone phosphate (or glycerone phosphate) from glycolysis is used by the cytosolic enzyme glycerol-3-phosphate dehydrogenase [NAD(+)] to synthesize sn-glycerol 3-phosphate. Second, the mitochondrial outer membrane enzyme glycerol-3-phosphate acyltransferase esterifies an acyl-group to the sn-1 position of sn-glycerol 3-phosphate to form 1-acyl-sn-glycerol 3-phosphate (lysophosphatidic acid or LPA). Third, the enzyme 1-acyl-sn-glycerol-3-phosphate acyltransferase converts LPA into phosphatidic acid (PA or 1,2-diacyl-sn-glycerol 3-phosphate) by esterifying an acyl-group to the sn-2 position of the glycerol backbone. PA is then transferred to the inner mitochondrial membrane to continue cardiolipin synthesis. Fourth, magnesium-dependent phosphatidate cytidylyltransferase catalyzes the conversion of PA into CDP-diacylglycerol. Fifth, CDP-diacylglycerol--glycerol-3-phosphate 3-phosphatidyltransferase synthesizes phosphatidylglycerophosphate (PGP). Sixth, phosphatidylglycerophosphatase and protein-tyrosine phosphatase dephosphorylates PGP to form phosphatidylglycerol (PG). Last, cardiolipin synthase catalyzes the synthesis of cardiolipin by transferring a phosphatidyl group from a second CDP-diacylglycerol to PG. It requires a divalent metal cation cofactor.

## Reactions among these elements
1. Dihydroxyacetone phosphate + NADH => Glycerol 3-phosphate + NAD; catalysed by Glycerol-3-phosphate dehydrogenase [NAD(+)], cytoplasmic (Gpd1)

## Proteins
Glycerol-3-phosphate dehydrogenase [NAD(+)], cytoplasmic (Gpd1, P13707); Glycerol-3-phosphate dehydrogenase [NAD(+)], cytoplasmic (Gpd1, Q5DTS5); 1-Acyl-sn-glycerol-3-phosphate acyltransferase epsilon (Agpat5, Q9D1E8); 1-acyl-sn-glycerol-3-phosphate acyltransferase epsilon (Agpat5, Q8CGN6); Phosphatidate cytidylyltransferase 2 (Cds2, Q99L43); Phosphatidate cytidylyltransferase 2 (Cds2, Q6NSU1); CDP-diacylglycerol--glycerol-3-phosphate 3-phosphatidyltransferase, mitochondrial (Pgs1, Q8BHF7); CDP-diacylglycerol--glycerol-3-phosphate 3-phosphatidyltransferase, mitochondrial (Pgs1, Q8R4R7); Phosphatidylglycerophosphatase and protein-tyrosine phosphatase 1 (Ptpmt1, Q66GT5); Phosphatidylglycerophosphatase and protein-tyrosine phosphatase 1 (Ptpmt1, Q9D622); Glycerol-3-phosphate acyltransferase; Cardiolipin synthase

## Genes in the diagram
Gpam, Crls1

## Metabolites
CDP-DG(22:5(4Z,7Z,10Z,13Z,16Z)/22:5(7Z,10Z,13Z,16Z,19Z)); Coenzyme A; Cytidine monophosphate; Cytidine triphosphate; Dihydroxyacetone phosphate; Eicosatrienoyl-CoA; Glycerol 3-phosphate; Hydrogen Ion; NAD; NADH; PG(16:0/16:0); Phosphate; Pyrophosphate; Water

## References
PMID 3027100, PMID 3755721, PMID 3015943, PMID 1721057, PMID 16682971, PMID 16141072